# Biosynthesis of cofactors - Burkholderia mallei SAVP1 (part 1 of 2)
KEGG pathway bmv01240
Organism: Burkholderia mallei SAVP1 (Prokaryotes > Bacteria > Betaproteobacteria > Burkholderia)
Projected from a reference pathway through KEGG orthologs, so not all of it need apply to this organism.
Class: Pathway map

[Heme biosynthesis, plants and bacteria, glutamate => heme (module M00121, complete in this genome)]
1) L-Glutamate => L-Glutamyl-tRNA(Glu). tRNA(Glu) + L-Glutamate + ATP <=> L-Glutamyl-tRNA(Glu) + Diphosphate + AMP (R05578, EC 6.1.1.17). Catalysed by glutamyl-tRNA synthetase: gltX (BMASAVP1_A2103).
2) L-Glutamyl-tRNA(Glu) => (S)-4-Amino-5-oxopentanoate. L-Glutamyl-tRNA(Glu) + NADPH + H+ <=> (S)-4-Amino-5-oxopentanoate + tRNA(Glu) + NADP+ (R04109, EC 1.2.1.70). Catalysed by glutamyl-tRNA reductase: hemA (BMASAVP1_0675).
3) (S)-4-Amino-5-oxopentanoate => 5-Aminolevulinate. 5-Aminolevulinate <=> (S)-4-Amino-5-oxopentanoate (R02272, EC 5.4.3.8). Catalysed by glutamate-1-semialdehyde 2,1-aminomutase: BMASAVP1_0985, hemL (BMASAVP1_A0768).
4) 5-Aminolevulinate => Porphobilinogen. 2 5-Aminolevulinate <=> Porphobilinogen + 2 H2O (R00036, EC 4.2.1.24). Catalysed by porphobilinogen synthase: hemB (BMASAVP1_A3139).
5) Porphobilinogen => Hydroxymethylbilane. 4 Porphobilinogen + H2O <=> Hydroxymethylbilane + 4 Ammonia (R00084, EC 2.5.1.61). Catalysed by hydroxymethylbilane synthase: hemC (BMASAVP1_A2284).
6) Hydroxymethylbilane => Uroporphyrinogen III. Hydroxymethylbilane <=> Uroporphyrinogen III + H2O (R03165, EC 4.2.1.75). Catalysed by uroporphyrinogen III methyltransferase / synthase: BMASAVP1_A2283.
7) Uroporphyrinogen III => Coproporphyrinogen III. Uroporphyrinogen III <=> Coproporphyrinogen III + 4 CO2 (R03197, EC 4.1.1.37). Catalysed by uroporphyrinogen decarboxylase: hemE (BMASAVP1_A3349).
8) Coproporphyrinogen III => Protoporphyrinogen IX. Coproporphyrinogen III + Oxygen <=> Protoporphyrinogen IX + 2 CO2 + 2 H2O (R03220, EC 1.3.3.3). Catalysed by coproporphyrinogen III oxidase: hemF (BMASAVP1_A1073). Alternatively: Coproporphyrinogen III + 2 S-Adenosyl-L-methionine <=> Protoporphyrinogen IX + 2 CO2 + 2 L-Methionine + 2 5'-Deoxyadenosine (R06895, EC 1.3.98.3). Catalysed by oxygen-independent coproporphyrinogen III oxidase: hemN-2 (BMASAVP1_A0738), hemN-1 (BMASAVP1_A2394).
9) Protoporphyrinogen IX => Protoporphyrin. Protoporphyrinogen IX + 3 Acceptor <=> Protoporphyrin + 3 Reduced acceptor (R12605, EC 1.3.99.-). Catalysed by protoporphyrinogen IX oxidase: BMASAVP1_A0366.
10) Protoporphyrin => Heme. Protoporphyrin + Fe2+ <=> Heme + 2 H+ (R00310, EC 4.98.1.1). Catalysed by protoporphyrin/coproporphyrin ferrochelatase: hemH (BMASAVP1_A0495).

[Cobalamin biosynthesis, cobyrinate a,c-diamide => cobalamin (module M00122, complete in this genome)]
1) Cob(II)yrinate a,c diamide => Adenosyl cobyrinate a,c diamide. 2 ATP + 2 Cob(II)yrinate a,c diamide + [Reduced NADPH---hemoprotein reductase] <=> 2 Triphosphate + 2 Adenosyl cobyrinate a,c diamide + [Oxidized NADPH---hemoprotein reductase] (R12184, EC 2.5.1.17). Catalysed by cob(I)alamin adenosyltransferase: BMASAVP1_A0333; cob(I)alamin adenosyltransferase: cobO (BMASAVP1_A1619).
2) Adenosyl cobyrinate a,c diamide => Adenosyl cobyrinate hexaamide. Adenosyl cobyrinate a,c diamide + 4 L-Glutamine + 4 ATP + 4 H2O <=> Adenosyl cobyrinate hexaamide + 4 L-Glutamate + 4 Orthophosphate + 4 ADP (R05225, EC 6.3.5.10). Catalysed by adenosylcobyric acid synthase: cobQ (BMASAVP1_A2316).
3) Adenosyl cobyrinate hexaamide => Adenosyl cobinamide. ATP + Adenosyl cobyrinate hexaamide + (R)-1-Aminopropan-2-ol <=> ADP + Orthophosphate + Adenosyl cobinamide (R07302, EC 6.3.1.10). Catalysed by cobalamin biosynthesis protein CobC: cobC (BMASAVP1_A2319); adenosylcobinamide-phosphate synthase: cobD (BMASAVP1_A2318), BMASAVP1_A2539.
4) Adenosyl cobinamide => Adenosyl cobinamide phosphate. Adenosyl cobinamide + ATP <=> Adenosyl cobinamide phosphate + ADP (R05221, EC 2.7.1.156). Catalysed by adenosylcobinamide kinase / adenosylcobinamide-phosphate guanylyltransferase: cobU (BMASAVP1_A2317). Alternatively: Adenosyl cobinamide + GTP <=> Adenosyl cobinamide phosphate + GDP (R06558, EC 2.7.1.156). Catalysed by adenosylcobinamide kinase / adenosylcobinamide-phosphate guanylyltransferase: cobU.
* Alternative to steps 3-4: Adenosyl cobyrinate hexaamide => Adenosyl cobinamide phosphate. Adenosyl cobyrinate hexaamide + D-1-Aminopropan-2-ol O-phosphate + ATP <=> Adenosyl cobinamide phosphate + ADP + Orthophosphate (R06529, EC 6.3.1.10). Catalysed by cobalamin biosynthesis protein CobC: cobC; adenosylcobinamide-phosphate synthase: cobD, BMASAVP1_A2539.
5) Adenosyl cobinamide phosphate => Adenosine-GDP-cobinamide. Adenosyl cobinamide phosphate + GTP <=> Adenosine-GDP-cobinamide + Diphosphate (R05222, EC 2.7.7.62). Catalysed by adenosylcobinamide kinase / adenosylcobinamide-phosphate guanylyltransferase: cobU.
6) New starting compound: Dimethylbenzimidazole => N1-(5-Phospho-alpha-D-ribosyl)-5,6-dimethylbenzimidazole. Nicotinate D-ribonucleotide + Dimethylbenzimidazole <=> Nicotinate + N1-(5-Phospho-alpha-D-ribosyl)-5,6-dimethylbenzimidazole + H+ (R04148, EC 2.4.2.21). Catalysed by nicotinate-nucleotide--dimethylbenzimidazole phosphoribosyltransferase: cobT (BMASAVP1_A2324).
7) N1-(5-Phospho-alpha-D-ribosyl)-5,6-dimethylbenzimidazole => alpha-Ribazole. N1-(5-Phospho-alpha-D-ribosyl)-5,6-dimethylbenzimidazole + H2O <=> alpha-Ribazole + Orthophosphate (R04594, EC 3.1.3.73). Catalysed by alpha-ribazole phosphatase: BMASAVP1_A2322.
8) Adenosine-GDP-cobinamide + alpha-Ribazole => Cobamide coenzyme. Cobamide coenzyme + GMP <=> Adenosine-GDP-cobinamide + alpha-Ribazole (R05223, EC 2.7.8.26). Catalysed by adenosylcobinamide-GDP ribazoletransferase: cobS (BMASAVP1_A2323).

[Ubiquinone biosynthesis, prokaryotes, chorismate (+ polyprenyl-PP) => ubiquinol (module M00117, complete in this genome)]
1) Chorismate <=> 4-Hydroxybenzoate. 4-Hydroxybenzoate + Pyruvate <=> Chorismate (R01302, EC 4.1.3.40). Catalysed by chorismate lyase: BMASAVP1_1583, BMASAVP1_A1006.
2) 4-Hydroxybenzoate + all-trans-Polyprenyl diphosphate => 4-Hydroxy-3-polyprenylbenzoate. all-trans-Polyprenyl diphosphate + 4-Hydroxybenzoate <=> 4-Hydroxy-3-polyprenylbenzoate + Diphosphate (R05000, EC 2.5.1.39). Catalysed by 4-hydroxybenzoate polyprenyltransferase: ubiA (BMASAVP1_A0312).
3) 4-Hydroxy-3-polyprenylbenzoate => 2-Polyprenylphenol. 2-Polyprenylphenol + CO2 <=> 4-Hydroxy-3-polyprenylbenzoate (R04985, EC 4.1.1.98). Catalysed by 4-hydroxy-3-polyprenylbenzoate decarboxylase: ubiD (BMASAVP1_A0758); flavin prenyltransferase: ubiX (BMASAVP1_0679).
4) 2-Polyprenylphenol => 2-Polyprenyl-6-hydroxyphenol. 2-Polyprenylphenol + NADPH + H+ + Oxygen <=> 2-Polyprenyl-6-hydroxyphenol + NADP+ + H2O (R08768, EC 1.14.13.240). Catalysed by 2-polyprenylphenol 6-hydroxylase: BMASAVP1_0653.
5) 2-Polyprenyl-6-hydroxyphenol => 2-Polyprenyl-6-methoxyphenol. 2-Polyprenyl-6-hydroxyphenol + S-Adenosyl-L-methionine <=> 2-Polyprenyl-6-methoxyphenol + S-Adenosyl-L-homocysteine (R08769, EC 2.1.1.222). Catalysed by 2-polyprenyl-6-hydroxyphenyl methylase / 3-demethylubiquinone-9 3-methyltransferase: ubiG (BMASAVP1_A2582).
6) 2-Polyprenyl-6-methoxyphenol => 2-Methoxy-6-all-trans-polyprenyl-1,4-benzoquinol. 2-Polyprenyl-6-methoxyphenol + Oxygen <=> 2-Methoxy-6-all-trans-polyprenyl-1,4-benzoquinol + H2O (R12658, EC 1.14.13.-). Catalysed by 2-octaprenyl-6-methoxyphenol hydroxylase: ubiH (BMASAVP1_A0273).
7) 2-Methoxy-6-all-trans-polyprenyl-1,4-benzoquinol => 5-Methoxy-2-methyl-3-(all-trans-polyprenyl)benzene-1,4-diol. S-Adenosyl-L-methionine + 2-Methoxy-6-all-trans-polyprenyl-1,4-benzoquinol <=> S-Adenosyl-L-homocysteine + 5-Methoxy-2-methyl-3-(all-trans-polyprenyl)benzene-1,4-diol (R09737, EC 2.1.1.201). Catalysed by demethylmenaquinone methyltransferase / 2-methoxy-6-polyprenyl-1,4-benzoquinol methylase: ubiE (BMASAVP1_A2760).
8) 5-Methoxy-2-methyl-3-(all-trans-polyprenyl)benzene-1,4-diol => 3-Demethylubiquinol. 5-Methoxy-2-methyl-3-(all-trans-polyprenyl)benzene-1,4-diol + Reduced acceptor + Oxygen <=> 3-Demethylubiquinol + Acceptor + H2O (R12067, EC 1.14.99.60). Catalysed by 3-demethoxyubiquinol 3-hydroxylase: BMASAVP1_A0482.
9) 3-Demethylubiquinol => Ubiquinol. S-Adenosyl-L-methionine + 3-Demethylubiquinol <=> S-Adenosyl-L-homocysteine + Ubiquinol (R12657, EC 2.1.1.64). Catalysed by 2-polyprenyl-6-hydroxyphenyl methylase / 3-demethylubiquinone-9 3-methyltransferase: ubiG.

[Tetrahydrofolate biosynthesis, GTP => THF (module M00126, complete in this genome)]
1) GTP => Formamidopyrimidine nucleoside triphosphate. GTP + H2O <=> Formamidopyrimidine nucleoside triphosphate (R00428, EC 3.5.4.16). Catalysed by GTP cyclohydrolase IA: BMASAVP1_0090, BMASAVP1_0626, folE (BMASAVP1_1197); GTP cyclohydrolase IB: BMASAVP1_1514.
2) Formamidopyrimidine nucleoside triphosphate => 2,5-Diaminopyrimidine nucleoside triphosphate. Formamidopyrimidine nucleoside triphosphate + H2O <=> 2,5-Diaminopyrimidine nucleoside triphosphate + Formate (R05046, EC 3.5.4.16). Catalysed by GTP cyclohydrolase IA: BMASAVP1_0090, BMASAVP1_0626, folE; GTP cyclohydrolase IB: BMASAVP1_1514.
3) 2,5-Diaminopyrimidine nucleoside triphosphate <=> 2,5-Diamino-6-(5'-triphosphoryl-3',4'-trihydroxy-2'-oxopentyl)-amino-4-oxopyrimidine (R05048, EC 3.5.4.16). Catalysed by GTP cyclohydrolase IA: BMASAVP1_0090, BMASAVP1_0626, folE; GTP cyclohydrolase IB: BMASAVP1_1514.
4) 2,5-Diamino-6-(5'-triphosphoryl-3',4'-trihydroxy-2'-oxopentyl)-amino-4-oxopyrimidine => 7,8-Dihydroneopterin 3'-triphosphate. 7,8-Dihydroneopterin 3'-triphosphate + H2O <=> 2,5-Diamino-6-(5'-triphosphoryl-3',4'-trihydroxy-2'-oxopentyl)-amino-4-oxopyrimidine (R04639, EC 3.5.4.16). Catalysed by GTP cyclohydrolase IA: BMASAVP1_0090, BMASAVP1_0626, folE; GTP cyclohydrolase IB: BMASAVP1_1514.
5) 7,8-Dihydroneopterin 3'-triphosphate => Dihydroneopterin phosphate. 7,8-Dihydroneopterin 3'-triphosphate + H2O <=> Dihydroneopterin phosphate + Diphosphate (R04638, EC 3.6.1.67). Catalysed by dihydroneopterin triphosphate diphosphatase: ntpA (BMASAVP1_A2751).
6) Dihydroneopterin phosphate => 7,8-Dihydroneopterin. Reaction R04621. No gene is listed for this step.
* Alternative to steps 5-6: 7,8-Dihydroneopterin 3'-triphosphate => 7,8-Dihydroneopterin. 7,8-Dihydroneopterin 3'-triphosphate + 3 H2O <=> 7,8-Dihydroneopterin + 3 Orthophosphate (R04620, EC 3.1.3.1). Catalysed by alkaline phosphatase: BMASAVP1_A3073, BMASAVP1_A3074.
7) 7,8-Dihydroneopterin => 6-(Hydroxymethyl)-7,8-dihydropterin. 7,8-Dihydroneopterin <=> Glycolaldehyde + 6-(Hydroxymethyl)-7,8-dihydropterin (R03504, EC 4.1.2.25). Catalysed by 7,8-dihydroneopterin aldolase/epimerase/oxygenase: BMASAVP1_0487, folB (BMASAVP1_A3055).
8) 6-(Hydroxymethyl)-7,8-dihydropterin => 6-Hydroxymethyl-7,8-dihydropterin diphosphate. ATP + 6-(Hydroxymethyl)-7,8-dihydropterin <=> AMP + 6-Hydroxymethyl-7,8-dihydropterin diphosphate (R03503, EC 2.7.6.3). Catalysed by 2-amino-4-hydroxy-6-hydroxymethyldihydropteridine diphosphokinase: folK (BMASAVP1_A0506).
9) From the product of step 7: 6-(Hydroxymethyl)-7,8-dihydropterin => Dihydropteroate. 6-(Hydroxymethyl)-7,8-dihydropterin + 4-Aminobenzoate <=> Dihydropteroate + H2O (R03066, EC 2.5.1.15). Catalysed by dihydropteroate synthase: folP (BMASAVP1_A1289).
10) From the product of step 8: 6-Hydroxymethyl-7,8-dihydropterin diphosphate => Dihydropteroate. 6-Hydroxymethyl-7,8-dihydropterin diphosphate + 4-Aminobenzoate <=> Diphosphate + Dihydropteroate (R03067, EC 2.5.1.15). Catalysed by dihydropteroate synthase: folP.
11) Dihydropteroate => Dihydrofolate. ATP + Dihydropteroate + L-Glutamate <=> ADP + Orthophosphate + Dihydrofolate (R02237, EC 6.3.2.12, 6.3.2.17). Catalysed by dihydrofolate synthase / folylpolyglutamate synthase: folC (BMASAVP1_1653).
12) Dihydrofolate <=> Tetrahydrofolate. Tetrahydrofolate + NAD+ <=> Dihydrofolate + NADH + H+ (R00936, EC 1.5.1.3). Catalysed by dihydrofolate reductase: folA (BMASAVP1_A2530). Alternatively: Tetrahydrofolate + NADP+ <=> Dihydrofolate + NADPH + H+ (R00939, EC 1.5.1.3). Catalysed by dihydrofolate reductase: folA.

[NAD biosynthesis, aspartate => quinolinate => NAD (module M00115, complete in this genome)]
1) L-Aspartate => Iminoaspartate. L-Aspartate + Oxygen <=> Iminoaspartate + Hydrogen peroxide (R00481, EC 1.4.3.16). Catalysed by L-aspartate oxidase: nadB (BMASAVP1_A2649). Alternatively: L-Aspartate + NAD+ <=> Iminoaspartate + NADH + H+ (R07410, EC 1.4.1.21). Catalysed by aspartate dehydrogenase: BMASAVP1_0312. Alternatively: L-Aspartate + NADP+ <=> Iminoaspartate + NADPH + H+ (R07407, EC 1.4.1.21). Catalysed by aspartate dehydrogenase: BMASAVP1_0312.
2) Iminoaspartate => Quinolinate. Quinolinate + 2 H2O + Orthophosphate <=> Iminoaspartate + Glycerone phosphate (R04292, EC 2.5.1.72). Catalysed by quinolinate synthase: nadA (BMASAVP1_A2651).
3) Quinolinate => Nicotinate D-ribonucleotide. Nicotinate D-ribonucleotide + Diphosphate + CO2 <=> Quinolinate + 5-Phospho-alpha-D-ribose 1-diphosphate (R03348, EC 2.4.2.19). Catalysed by nicotinate-nucleotide pyrophosphorylase (carboxylating): nadC (BMASAVP1_A2650).
4) Nicotinate D-ribonucleotide => Deamino-NAD+. ATP + Nicotinate D-ribonucleotide <=> Diphosphate + Deamino-NAD+ (R03005, EC 2.7.7.18). Catalysed by nicotinate-nucleotide adenylyltransferase: nadD (BMASAVP1_A1072).
5) Deamino-NAD+ => NAD+. ATP + Deamino-NAD+ + Ammonia <=> AMP + Diphosphate + NAD+ (R00189, EC 6.3.1.5). Catalysed by NAD+ synthase: nadE-2 (BMASAVP1_0588). Alternatively: ATP + Deamino-NAD+ + L-Glutamine + H2O <=> AMP + Diphosphate + NAD+ + L-Glutamate (R00257, EC 6.3.5.1). Catalysed by NAD+ synthase (glutamine-hydrolysing): nadE-1 (BMASAVP1_A2272).

[Ubiquinone biosynthesis, O2-independent, prokaryotes, chorismate (+ polyprenyl-PP) => ubiquinol (module M00989, complete in this genome)]
1) Chorismate <=> 4-Hydroxybenzoate. Reaction R01302 (BMASAVP1_1583, BMASAVP1_A1006), as in step 1 of module M00117.
2) 4-Hydroxybenzoate + all-trans-Polyprenyl diphosphate => 4-Hydroxy-3-polyprenylbenzoate. Reaction R05000 (ubiA), as in step 2 of module M00117.
3) 4-Hydroxy-3-polyprenylbenzoate => 2-Polyprenylphenol. Reaction R04985 (ubiD, ubiX), as in step 3 of module M00117.
4) 2-Polyprenylphenol => 2-Polyprenyl-6-hydroxyphenol. 2-Polyprenylphenol + Prephenate + Acceptor <=> 2-Polyprenyl-6-hydroxyphenol + Phenylpyruvate + CO2 + Reduced acceptor (R13439, EC 1.97.1.15). Catalysed by 2-(all-trans-polyprenyl)phenol 6-hydroxylase (prephenate) UbiU: BMASAVP1_A2389; 2-(all-trans-polyprenyl)phenol 6-hydroxylase (prephenate) UbiV: BMASAVP1_A2388.
5) 2-Polyprenyl-6-hydroxyphenol => 2-Polyprenyl-6-methoxyphenol. Reaction R08769 (ubiG), as in step 5 of module M00117.
6) 2-Polyprenyl-6-methoxyphenol => 2-Methoxy-6-all-trans-polyprenyl-1,4-benzoquinol. 2-Polyprenyl-6-methoxyphenol + Prephenate + Acceptor <=> 2-Methoxy-6-all-trans-polyprenyl-1,4-benzoquinol + Phenylpyruvate + CO2 + Reduced acceptor (R13440, EC 1.97.1.15). Catalysed by 2-(all-trans-polyprenyl)phenol 6-hydroxylase (prephenate) UbiU: BMASAVP1_A2389; 2-(all-trans-polyprenyl)phenol 6-hydroxylase (prephenate) UbiV: BMASAVP1_A2388.
7) 2-Methoxy-6-all-trans-polyprenyl-1,4-benzoquinol => 5-Methoxy-2-methyl-3-(all-trans-polyprenyl)benzene-1,4-diol. Reaction R09737 (ubiE), as in step 7 of module M00117.
8) 5-Methoxy-2-methyl-3-(all-trans-polyprenyl)benzene-1,4-diol => 3-Demethylubiquinol. 5-Methoxy-2-methyl-3-(all-trans-polyprenyl)benzene-1,4-diol + Prephenate + Acceptor <=> 3-Demethylubiquinol + Phenylpyruvate + CO2 + Reduced acceptor (R13441, EC 1.97.1.15). Catalysed by 2-(all-trans-polyprenyl)phenol 6-hydroxylase (prephenate) UbiU: BMASAVP1_A2389; 2-(all-trans-polyprenyl)phenol 6-hydroxylase (prephenate) UbiV: BMASAVP1_A2388.
9) 3-Demethylubiquinol => Ubiquinol. Reaction R12657 (ubiG), as in step 9 of module M00117.

[Pyrimidine ribonucleotide biosynthesis, UMP => UDP/UTP,CDP/CTP (module M00052, complete in this genome)]
1) UMP <=> UDP. ATP + UMP <=> ADP + UDP (R00158, EC 2.7.4.22). Catalysed by uridylate kinase: pyrH (BMASAVP1_A2054).
2) UDP <=> UTP. ATP + UDP <=> ADP + UTP (R00156, EC 2.7.4.6). Catalysed by nucleoside-diphosphate kinase: ndk (BMASAVP1_A1838).
3) UTP => CTP. ATP + UTP + Ammonia <=> ADP + Orthophosphate + CTP (R00571, EC 6.3.4.2). Catalysed by CTP synthase: pyrG (BMASAVP1_A2195). Alternatively: ATP + UTP + L-Glutamine + H2O <=> ADP + Orthophosphate + CTP + L-Glutamate (R00573, EC 6.3.4.2). Catalysed by CTP synthase: pyrG.
4) CTP <=> CDP. ATP + CDP <=> ADP + CTP (R00570, EC 2.7.4.6). Catalysed by nucleoside-diphosphate kinase: ndk.

[Pantothenate biosynthesis, valine/L-aspartate => pantothenate (module M00119, complete in this genome)]
1) L-Valine <=> 3-Methyl-2-oxobutanoic acid. L-Valine + 2-Oxoglutarate <=> 3-Methyl-2-oxobutanoic acid + L-Glutamate (R01214, EC 2.6.1.42). Catalysed by branched-chain amino acid aminotransferase: ilvE (BMASAVP1_A0588).
2) 3-Methyl-2-oxobutanoic acid => 2-Dehydropantoate. 5,10-Methylenetetrahydrofolate + 3-Methyl-2-oxobutanoic acid + H2O <=> Tetrahydrofolate + 2-Dehydropantoate (R01226, EC 2.1.2.11). Catalysed by 3-methyl-2-oxobutanoate hydroxymethyltransferase: panB (BMASAVP1_A0504).
3) 2-Dehydropantoate => (R)-Pantoate. (R)-Pantoate + NADP+ <=> 2-Dehydropantoate + NADPH + H+ (R02472, EC 1.1.1.169). Catalysed by 2-dehydropantoate 2-reductase: panE-3 (BMASAVP1_A0561), panE-1 (BMASAVP1_A0647), panE-2 (BMASAVP1_A1964).
4) New starting compound: L-Aspartate => beta-Alanine. L-Aspartate <=> beta-Alanine + CO2 (R00489, EC 4.1.1.11). Catalysed by aspartate 1-decarboxylase: panD (BMASAVP1_A2313).
5) (R)-Pantoate + beta-Alanine => Pantothenate. ATP + (R)-Pantoate + beta-Alanine <=> AMP + Diphosphate + Pantothenate (R02473, EC 6.3.2.1). Catalysed by pantoate--beta-alanine ligase: panC (BMASAVP1_A2312).

[Coenzyme A biosynthesis, pantothenate => CoA (module M00120, complete in this genome)]
1) Pantothenate => D-4'-Phosphopantothenate. ATP + Pantothenate <=> ADP + D-4'-Phosphopantothenate (R03018, EC 2.7.1.33). Catalysed by type III pantothenate kinase: BMASAVP1_A0236.
2) D-4'-Phosphopantothenate => (R)-4'-Phosphopantothenoyl-L-cysteine. CTP + D-4'-Phosphopantothenate + L-Cysteine <=> CMP + Diphosphate + (R)-4'-Phosphopantothenoyl-L-cysteine (R04231, EC 6.3.2.5). Catalysed by phosphopantothenoylcysteine decarboxylase / phosphopantothenate---cysteine ligase: coaBC (BMASAVP1_A2660).
3) (R)-4'-Phosphopantothenoyl-L-cysteine => Pantetheine 4'-phosphate. (R)-4'-Phosphopantothenoyl-L-cysteine <=> Pantetheine 4'-phosphate + CO2 (R03269, EC 4.1.1.36). Catalysed by phosphopantothenoylcysteine decarboxylase / phosphopantothenate---cysteine ligase: coaBC.
4) Pantetheine 4'-phosphate => Dephospho-CoA. ATP + Pantetheine 4'-phosphate <=> Diphosphate + Dephospho-CoA (R03035, EC 2.7.7.3). Catalysed by pantetheine-phosphate adenylyltransferase: coaD (BMASAVP1_A0093).
5) Dephospho-CoA => CoA. ATP + Dephospho-CoA <=> ADP + CoA (R00130, EC 2.7.1.24). Catalysed by dephospho-CoA kinase: BMASAVP1_A0456.

[Biotin biosynthesis, pimeloyl-ACP/CoA => biotin (module M00123, complete in this genome)]
1) Pimeloyl-[acyl-carrier protein] => 8-Amino-7-oxononanoate. Pimeloyl-[acyl-carrier protein] + L-Alanine <=> 8-Amino-7-oxononanoate + Acyl-carrier protein + CO2 (R10124, EC 2.3.1.47). Catalysed by 8-amino-7-oxononanoate synthase: BMASAVP1_A0541, bioF (BMASAVP1_A3079).
2) New starting compound: Pimeloyl-CoA => 8-Amino-7-oxononanoate. Pimeloyl-CoA + L-Alanine <=> 8-Amino-7-oxononanoate + CoA + CO2 (R03210, EC 2.3.1.47). Catalysed by 8-amino-7-oxononanoate synthase: BMASAVP1_A0541, bioF.
3) 8-Amino-7-oxononanoate => 7,8-Diaminononanoate. S-Adenosyl-L-methionine + 8-Amino-7-oxononanoate <=> S-Adenosyl-4-methylthio-2-oxobutanoate + 7,8-Diaminononanoate (R03231, EC 2.6.1.62). Catalysed by adenosylmethionine---8-amino-7-oxononanoate aminotransferase: bioA (BMASAVP1_A3080).
4) 7,8-Diaminononanoate => Dethiobiotin. ATP + 7,8-Diaminononanoate + CO2 <=> ADP + Orthophosphate + Dethiobiotin (R03182, EC 6.3.3.3). Catalysed by dethiobiotin synthetase: bioD (BMASAVP1_A3078).
5) Dethiobiotin => Biotin. Dethiobiotin + Sulfur donor + 2 S-Adenosyl-L-methionine + 2 e- + 2 H+ <=> Biotin + 2 L-Methionine + 2 5'-Deoxyadenosine (R01078, EC 2.8.1.6). Catalysed by biotin synthase: bioB (BMASAVP1_A3077).

[Adenine ribonucleotide biosynthesis, IMP => ADP,ATP (module M00049, complete in this genome)]
1) IMP => N6-(1,2-Dicarboxyethyl)-AMP. GTP + IMP + L-Aspartate <=> GDP + Orthophosphate + N6-(1,2-Dicarboxyethyl)-AMP (R01135, EC 6.3.4.4). Catalysed by adenylosuccinate synthase: purA (BMASAVP1_A1823).
2) N6-(1,2-Dicarboxyethyl)-AMP => AMP. N6-(1,2-Dicarboxyethyl)-AMP <=> Fumarate + AMP (R01083, EC 4.3.2.2). Catalysed by adenylosuccinate lyase: purB (BMASAVP1_A0358).
3) AMP => ADP. ATP + AMP <=> 2 ADP (R00127, EC 2.7.4.3). Catalysed by adenylate kinase: adk (BMASAVP1_A0572).
4) ADP => ATP. ATP + NDP <=> ADP + Nucleoside triphosphate (R00331, EC 2.7.4.6). Catalysed by nucleoside-diphosphate kinase: ndk.

[Lipoic acid biosynthesis, plants and bacteria, octanoyl-ACP => dihydrolipoyl-E2/H (module M00881, complete in this genome)]
1) Octanoyl-[acp] => [Lipoyl-carrier protein E2]-N6-octanoyl-L-lysine. Octanoyl-[acp] + Lipoyl-carrier protein E2 <=> [Lipoyl-carrier protein E2]-N6-octanoyl-L-lysine + Acyl-carrier protein (R12427, EC 2.3.1.181). Catalysed by lipoyl(octanoyl) transferase: lipB (BMASAVP1_A0219).
2) [Lipoyl-carrier protein E2]-N6-octanoyl-L-lysine => Enzyme N6-(dihydrolipoyl)lysine. [Lipoyl-carrier protein E2]-N6-octanoyl-L-lysine + [Fe-S] cluster scaffold protein carrying a [4Fe-4S]2+ cluster + 2 S-Adenosyl-L-methionine + 2 Reduced [2Fe-2S] ferredoxin + 8 H+ <=> Enzyme N6-(dihydrolipoyl)lysine + [Fe-S] cluster scaffold protein + 2 Hydrogen sulfide + 4 Fe2+ + 2 L-Methionine + 2 5'-Deoxyadenosine + 2 Oxidized [2Fe-2S] ferredoxin (R12423, EC 2.8.1.8). Catalysed by lipoyl synthase: lipA-2 (BMASAVP1_A0218).
3) From the substrate of step 1: Octanoyl-[acp] => [Glycine cleavage system H]-N6-octanoyl-L-lysine. Octanoyl-[acp] + Glycine cleavage system H <=> [Glycine cleavage system H]-N6-octanoyl-L-lysine + Acyl-carrier protein (R12428, EC 2.3.1.181). Catalysed by lipoyl(octanoyl) transferase: lipB.
4) [Glycine cleavage system H]-N6-octanoyl-L-lysine => Dihydrolipoylprotein. [Glycine cleavage system H]-N6-octanoyl-L-lysine + [Fe-S] cluster scaffold protein carrying a [4Fe-4S]2+ cluster + 2 S-Adenosyl-L-methionine + 2 Reduced [2Fe-2S] ferredoxin + 8 H+ <=> Dihydrolipoylprotein + [Fe-S] cluster scaffold protein + 2 Hydrogen sulfide + 4 Fe2+ + 2 L-Methionine + 2 5'-Deoxyadenosine + 2 Oxidized [2Fe-2S] ferredoxin (R12424, EC 2.8.1.8). Catalysed by lipoyl synthase: lipA-2.

[Glutathione biosynthesis, glutamate => glutathione (module M00118, complete in this genome)]
1) L-Glutamate => gamma-L-Glutamyl-L-cysteine. ATP + L-Glutamate + L-Cysteine <=> ADP + Orthophosphate + gamma-L-Glutamyl-L-cysteine (R00894, EC 6.3.2.2). Catalysed by glutamate---cysteine ligase: gshA-1 (BMASAVP1_A0189), gshA-2 (BMASAVP1_A2834).
2) gamma-L-Glutamyl-L-cysteine => Glutathione. ATP + gamma-L-Glutamyl-L-cysteine + Glycine <=> ADP + Orthophosphate + Glutathione (R00497, EC 6.3.2.3). Catalysed by glutathione synthase: gshB (BMASAVP1_A0188).

[Cobalamin biosynthesis, anaerobic, uroporphyrinogen III => sirohydrochlorin => cobyrinate a,c-diamide (module M00924, partly present)]
1) Uroporphyrinogen III => Precorrin 2. 2 S-Adenosyl-L-methionine + Uroporphyrinogen III <=> 2 S-Adenosyl-L-homocysteine + Precorrin 2 (R03194, EC 2.1.1.107). Catalysed by uroporphyrin-III C-methyltransferase: cobA-2 (BMASAVP1_0086), cobA-1 (BMASAVP1_A2343); uroporphyrinogen III methyltransferase / synthase: BMASAVP1_A2283.
2) Precorrin 2 => Sirohydrochlorin. Reaction R03947. No gene is listed for this step.
3) Sirohydrochlorin => Cobalt-sirohydrochlorin. Sirohydrochlorin + Cobalt ion <=> Cobalt-sirohydrochlorin + 2 H+ (R05807, EC 4.99.1.3). Catalysed by sirohydrochlorin cobaltochelatase: BMASAVP1_A2342.
4) Cobalt-sirohydrochlorin => Cobalt-factor III. Cobalt-sirohydrochlorin + S-Adenosyl-L-methionine <=> Cobalt-factor III + S-Adenosyl-L-homocysteine (R05808, EC 2.1.1.151). Catalysed by precorrin-2/cobalt-factor-2 C20-methyltransferase: cobI (BMASAVP1_A1604).
5) Cobalt-factor III => Cobalt-precorrin 4. S-Adenosyl-L-methionine + Cobalt-factor III + Reduced acceptor <=> S-Adenosyl-L-homocysteine + Cobalt-precorrin 4 + Acceptor (R11580, EC 2.1.1.272). Catalysed by cobalt-precorrin 5A hydrolase / cobalt-factor III methyltransferase / precorrin-3B C17-methyltransferase: cbiG_cobJ (BMASAVP1_A1605).
6) Cobalt-precorrin 4 => Cobalt-precorrin 5A. Cobalt-precorrin 4 + S-Adenosyl-L-methionine <=> Cobalt-precorrin 5A + S-Adenosyl-L-homocysteine (R05810, EC 2.1.1.271). Catalysed by precorrin-4/cobalt-precorrin-4 C11-methyltransferase: cobM (BMASAVP1_A1598).
7) Cobalt-precorrin 5A => Cobalt-precorrin 5B. Cobalt-precorrin 5A + H2O <=> Cobalt-precorrin 5B + Acetaldehyde (R07772, EC 3.7.1.12). Catalysed by cobalt-precorrin 5A hydrolase: BMASAVP1_A1618; cobalt-precorrin 5A hydrolase / cobalt-factor III methyltransferase / precorrin-3B C17-methyltransferase: cbiG_cobJ.
8) Cobalt-precorrin 5B => Cobalt-precorrin 6. Cobalt-precorrin 5B + S-Adenosyl-L-methionine <=> Cobalt-precorrin 6 + S-Adenosyl-L-homocysteine (R07773, EC 2.1.1.195). Catalysed by cobalt-precorrin-5B (C1)-methyltransferase: cbiD (BMASAVP1_A1600).
9) Cobalt-precorrin 6 => Cobalt-dihydro-precorrin 6. Cobalt-precorrin 6 + NADH + H+ <=> Cobalt-dihydro-precorrin 6 + NAD+ (R05812, EC 1.3.1.106). Catalysed by precorrin-6A/cobalt-precorrin-6A reductase: cobK (BMASAVP1_A1599).
10) Cobalt-dihydro-precorrin 6 => Cobalt-precorrin 7. Cobalt-dihydro-precorrin 6 + S-Adenosyl-L-methionine <=> Cobalt-precorrin 7 + S-Adenosyl-L-homocysteine + CO2 (R07774, EC 2.1.1.196). Catalysed by precorrin-6B C5,15-methyltransferase / cobalt-precorrin-6B C5,C15-methyltransferase: cobL (BMASAVP1_A1601).
11) Cobalt-precorrin 7 => Cobalt-precorrin 8. Cobalt-precorrin 7 + S-Adenosyl-L-methionine <=> Cobalt-precorrin 8 + S-Adenosyl-L-homocysteine (R07775, EC 2.1.1.289). Catalysed by precorrin-6B C5,15-methyltransferase / cobalt-precorrin-6B C5,C15-methyltransferase: cobL.
12) Cobalt-precorrin 8 <=> Cobyrinate (R05814, EC 5.4.99.60). Catalysed by precorrin-8X/cobalt-precorrin-8 methylmutase: cobH (BMASAVP1_A1603).
